Organism: Saccharomyces cerevisiae
Category: Metabolite Pathway / Metabolic

## Summary
The biosynthesis of cardiolipin (CL) begins in the endoplasmic reticulum. Glycerone phosphate interacts with an NADPH resulting in the release of NADP and glycerol 3-phosphate. Glycerol 3-phosphate reacts with glycerol-3-phosphate O-acyltransferase resulting in the release of 1-acyl-sn-glycerol 3-phosphate (lysophosphatidic acid or LysoPA). The resulting compound reacts with an acyl-CoA via lysophosphatidate acyltransferase, resulting in the release of a phosphatidic acid (PA or 1,2-diacyl-sn-glycerol 3-phosphate). Phosphatidic acid is transported to the mitochondrial outer membrane. Once in, it gets transported into the mitochondrial inner membrane. The phosphatidic acid reacts with cytidine triphosphate through a phosphatidate cytidyltransferase resulting in the release of a CDP-diacylglycerol (CDP-DG). The resulting compound reacts with a glycerol 3-phosphate through a CDP-diacylglycerol-glycerol-3-phosphate 3-phosphatidyltransferase resulting in the release of cytidine monophosphate and phosphatidylglycerophosphate (PGP). PGP reacts with phosphatidylglycerophosphatase GEP4 resulting in the release of phosphatidylglycerol (PG). PG reacts with a CDP-DG through a cardiolipin synthase resulting in the release of CL and cytidine monophosphate. Cardiolipin remodelling begins with the removal of an acyl chain to form 1-monolysocardiolipin (1-MLCL) via the lipase Cld1p. This is followed by the enzyme Taz1p transferring an acyl chain from a phospholipid (e.g. phosphatidylcholine) to reform cardiolipin.

## Proteins
Glycerol-3-phosphate O-acyltransferase 2 (GPT2, P36148); Glycerol-3-phosphate O-acyltransferase 1 (SCT1, P32784); acyl-CoA:lyso-phospholipid acyltransferase (ALE1, Q08548); Probable 1-acyl-sn-glycerol-3-phosphate acyltransferase (SLC1, P33333); Lipase 4 (TGL4, P36165); Lysophosphatidic acid:oleoyl-CoA acyltransferase 1 (LOA1, Q06508); Lipase 5 (TGL5, Q12043); CDP-diacylglycerol--glycerol-3-phosphate 3-phosphatidyltransferase (PGS1, P25578); Phosphatidate cytidylyltransferase, mitochondrial (TAM41, P53230); Phosphatidylglycerophosphatase GEP4, mitochondrial (GEP4, P38812); Protein UPS1, mitochondrial (UPS1, Q05776); Mitochondrial distribution and morphology protein 34 (MDM34, P53083); Phosphatidate cytidylyltransferase (CDS1, P38221); Mitochondrial distribution and morphology protein 35 (MDM35, O60200); Maintenance of mitochondrial morphology protein 1 (MMM1, P41800); Mitochondrial distribution and morphology protein 10 (MDM10, P18409); Mitochondrial distribution and morphology protein 12 (MDM12, Q92328); Cardiolipin synthase (CMP-forming) (CRD1, Q07560); lipase Cldp1 (CENPK1137D_3078, N1P9W4); transacylase Taz1p (CENPK1137D_1833, N1NWI7)

## Metabolites
(2E)-Hexadecenoyl-CoA; 1-MLCL(0:0/16:0/16:0/16:0); 1-palmitoylglycerol 3-phosphate; 2-MLCL(16:0/16:0/16:0/0:0); CDP-DG(14:0/15:1(11Z)); CDP-DG(16:0/23:1(11Z)); CL(14:0/15:1(11Z)/16:0/23:1(11Z)); Coenzyme A; Cytidine monophosphate; Cytidine triphosphate; Glycerol 3-phosphate; Glycerone phosphate; Hydrogen Ion; NADP; NADPH; PA(14:0/15:1(11Z)); PG(16:0/16:0); PGP(16:0/16:0); Palmityl-CoA; Phosphate; Pyrophosphate; Water

## Reactions and transport
1. Hydrogen Ion + Glycerone phosphate + NADPH => NADP + Glycerol 3-phosphate
2. (2E)-Hexadecenoyl-CoA + Glycerol 3-phosphate => Coenzyme A + 1-palmitoylglycerol 3-phosphate; catalyst: Glycerol-3-phosphate O-acyltransferase (GPT2, SCT1)
3. Palmityl-CoA + 1-palmitoylglycerol 3-phosphate => Coenzyme A + PA(14:0/15:1(11Z)); catalyst: oleoyl-CoA: lysophosphatidate acyltransferase (LOA1, ALE1, TGL4, SLC1, TGL5)
4. Transport: PA(14:0/15:1(11Z)) [Mitochondrial Outer Membrane] => PA(14:0/15:1(11Z)) [Inner Membrane]; transporter: Ups1/Mdm35p heterodimer (UPS1, MDM35)
5. Transport: PA(14:0/15:1(11Z)) [Endoplasmic Reticulum] => PA(14:0/15:1(11Z)) [Mitochondrial Outer Membrane]; transporter: ERMES COMPLEX (MMM1, MDM12, MDM10, MDM34)
6. Cytidine triphosphate + PA(14:0/15:1(11Z)) + Hydrogen Ion => CDP-DG(14:0/15:1(11Z)) + Pyrophosphate; catalyst: Phosphatidate cytidylyltransferase (CDS1, TAM41); EC 2.7.7.41
7. CDP-DG(14:0/15:1(11Z)) + Glycerol 3-phosphate => Cytidine monophosphate + PGP(16:0/16:0) + Hydrogen Ion; catalyst: CDP-diacylglycerol--glycerol-3-phosphate 3-phosphatidyltransferase (PGS1); EC 2.7.8.5
8. Water + PGP(16:0/16:0) => PG(16:0/16:0) + Phosphate; catalyst: Phosphatidylglycerophosphatase GEP4, mitochondrial (GEP4); EC 3.1.3.27
9. PG(16:0/16:0) + CDP-DG(16:0/23:1(11Z)) => Cytidine monophosphate + Hydrogen Ion + CL(14:0/15:1(11Z)/16:0/23:1(11Z)); catalyst: Cardiolipin synthase (CMP-forming) (CRD1); EC 2.7.8.41
10. CL(14:0/15:1(11Z)/16:0/23:1(11Z)) => CL(14:0/15:1(11Z)/16:0/23:1(11Z)) (the change is not specified)
11. CL(14:0/15:1(11Z)/16:0/23:1(11Z)) => 1-MLCL(0:0/16:0/16:0/16:0); catalyst: lipase Cldp1 (CENPK1137D_3078)
12. 1-MLCL(0:0/16:0/16:0/16:0) => 2-MLCL(16:0/16:0/16:0/0:0)
13. 2-MLCL(16:0/16:0/16:0/0:0) => 2-MLCL(16:0/16:0/16:0/0:0) (the change is not specified)
14. 2-MLCL(16:0/16:0/16:0/0:0) => CL(14:0/15:1(11Z)/16:0/23:1(11Z)); catalyst: transacylase Taz1p (CENPK1137D_1833)

## References
PMID 8196651, PMID 7961476, PMID 15210723, PMID 7476212, PMID 8789261, PMID 9169874, PMID 11544256, PMID 8196765, PMID 24374639, PMID 7608137, PMID 1332308, PMID 8972579, PMID 8203164

Pathway: Cardiolipin Biosynthesis CL(14:0/15:1(11Z)/16:0/23:1(11Z)) (SMP0007965, PW008823)